Prevotella copri CB7 DSM 18205 (maitevs/proyecto_redes): Peptide metabolism
Organism: Segatella copri DSM 18205
15 reactions and 6 genes.
The model file names no subsystems; reactions are grouped by the subsystem or pathway that their identifiers have in BiGG, VMH, KEGG or MetaCyc, so a group may be only a fragment of its pathway.

1. Hydrolysis of L-alanyl-L-aspartate (ALAASP1c)
   L-alanyl-L-aspartate + H2O <=> L-alanine + L-aspartate  (cytosol)
   Genes: 537011_5_peg_1562 or 537011_5_peg_2077 or 537011_5_peg_2367 or 537011_5_peg_3056 or 537011_5_peg_3486 or 537011_5_peg_5081

2. Hydrolysis of L-alanyl-L-glutamine (ALAGLN1c)
   L-alanyl-L-glutamine + H2O <=> L-alanine + L-glutamine  (cytosol)
   Genes: 537011_5_peg_1562 or 537011_5_peg_2077 or 537011_5_peg_2367 or 537011_5_peg_3056 or 537011_5_peg_3486 or 537011_5_peg_5081

3. Hydrolysis of L-alanyl-L-glutamate (ALAGLU1c)
   L-alanyl-L-glutamate + H2O <=> L-alanine + L-glutamate  (cytosol)
   Genes: 537011_5_peg_1562 or 537011_5_peg_2077 or 537011_5_peg_2367 or 537011_5_peg_3056 or 537011_5_peg_3486 or 537011_5_peg_5081

4. Hydrolysis of L-alanylglycine (ALAGLY1c)
   L-alanylglycine + H2O <=> L-alanine + Glycine  (cytosol)
   Genes: 537011_5_peg_1562 or 537011_5_peg_2077 or 537011_5_peg_2367 or 537011_5_peg_3056 or 537011_5_peg_3486 or 537011_5_peg_5081

5. Hydrolysis of L-alanyl-L-histidine (ALAHIS1c)
   L-alanyl-L-histidine + H2O <=> L-alanine + L-histidine  (cytosol)
   Genes: 537011_5_peg_1562 or 537011_5_peg_2077 or 537011_5_peg_2367 or 537011_5_peg_3056 or 537011_5_peg_3486 or 537011_5_peg_5081

6. Hydrolysis of L-alanyl-L-leucine (ALALEU1c)
   L-alanyl-L-leucine + H2O <=> L-alanine + L-leucine  (cytosol)
   Genes: 537011_5_peg_1562 or 537011_5_peg_2077 or 537011_5_peg_2367 or 537011_5_peg_3056 or 537011_5_peg_3486 or 537011_5_peg_5081

7. Hydrolysis of L-alanyl-L-threonine (ALATHR1c)
   L-alanyl-L-threonine + H2O <=> L-alanine + L-threonine  (cytosol)
   Genes: 537011_5_peg_1562 or 537011_5_peg_2077 or 537011_5_peg_2367 or 537011_5_peg_3056 or 537011_5_peg_3486 or 537011_5_peg_5081

8. Hydrolysis of L-methionyl-L-alanine (METALA1c)
   H2O + L-methionyl-L-alanine <=> L-alanine + L-methionine  (cytosol)
   Genes: 537011_5_peg_1562 or 537011_5_peg_2077 or 537011_5_peg_2367 or 537011_5_peg_3056 or 537011_5_peg_3486 or 537011_5_peg_5081

9. Hydrolysis of Glycyl-L-methionine (GLYMET1c)
   Glycyl-L-methionine + H2O <=> Glycine + L-methionine  (cytosol)
   Genes: 537011_5_peg_1562 or 537011_5_peg_2077 or 537011_5_peg_2367 or 537011_5_peg_3056 or 537011_5_peg_3486 or 537011_5_peg_5081

10. Hydrolysis of Glycyl-L-asparagine (GLYASN1c)
   Glycyl-L-asparagine + H2O <=> L-asparagine + Glycine  (cytosol)
   Genes: 537011_5_peg_1562 or 537011_5_peg_2077 or 537011_5_peg_2367 or 537011_5_peg_3056 or 537011_5_peg_3486 or 537011_5_peg_5081

11. Hydrolysis of Glycyl-L-aspartate (GLYASP1c)
   Glycyl-L-aspartate + H2O <=> L-aspartate + Glycine  (cytosol)
   Genes: 537011_5_peg_1562 or 537011_5_peg_2077 or 537011_5_peg_2367 or 537011_5_peg_3056 or 537011_5_peg_3486 or 537011_5_peg_5081

12. Hydrolysis of Glycyl-L-glutamine (GLYGLN1c)
   Glycyl-L-glutamine + H2O <=> L-glutamine + Glycine  (cytosol)
   Genes: 537011_5_peg_1562 or 537011_5_peg_2077 or 537011_5_peg_2367 or 537011_5_peg_3056 or 537011_5_peg_3486 or 537011_5_peg_5081

13. Hydrolysis of Glycyl-L-glutamate (GLYGLU1c)
   Glycyl-L-glutamate + H2O <=> L-glutamate + Glycine  (cytosol)
   Genes: 537011_5_peg_1562 or 537011_5_peg_2077 or 537011_5_peg_2367 or 537011_5_peg_3056 or 537011_5_peg_3486 or 537011_5_peg_5081

14. Hydrolysis of Glycyl-L-tyrosine (GLYTYR1c)
   Glycyl-L-tyrosine + H2O <=> Glycine + L-tyrosine  (cytosol)
   Genes: 537011_5_peg_1562 or 537011_5_peg_2077 or 537011_5_peg_2367 or 537011_5_peg_3056 or 537011_5_peg_3486 or 537011_5_peg_5081

15. Gly-Cys aminopeptidase (AMPTASEGC)
   Gly-Cys + H2O => L-cysteine + Glycine  (cytosol)
   Genes: 537011_5_peg_1562 or 537011_5_peg_2077 or 537011_5_peg_2367 or 537011_5_peg_3056 or 537011_5_peg_3486 or 537011_5_peg_5081

Genes: 537011_5_peg_1562, 537011_5_peg_2077, 537011_5_peg_2367, 537011_5_peg_3056, 537011_5_peg_3486, 537011_5_peg_5081